One subsystem of blankName (kaist-sbml/BtaSBML2964), a genome-scale metabolic model of Homo sapiens: 49 reactions and 16 genes.

1. MAR08275, EC 2.4.1.206
   LacCer pool + UDP-N-acetylglucosamine => H+ + lc3Cer + UDP  (Golgi apparatus)
   Genes: B3GNT5

2. MAR08276, EC 2.4.1.-
   lc3Cer + UDP-galactose => H+ + lc4Cer + UDP  (Golgi apparatus)
   Genes: B3GALT5

3. MAR08262, EC 2.4.1.69
   GDP-L-fucose + lc4Cer => GDP + H+ + type I H glycolipid  (Golgi apparatus)
   Genes: FUT1 or FUT2

4. MAR08263
   type I H glycolipid + UDP-N-acetyl-D-galactosamine => H+ + type I A glycolipid + UDP  (Golgi apparatus)
   Genes: ABO

5. MAR08264, EC 2.4.1.65
   GDP-L-fucose + type I A glycolipid => fucacgalfucgalacglcgalgluside heparan sulfate + GDP + H+  (Golgi apparatus)
   Genes: FUT5 or FUT6 or FUT3

6. MAR08267, EC 2.4.1.40
   type I H glycolipid + UDP-galactose => H+ + type I B glycolipid + UDP  (Golgi apparatus)
   Genes: ABO

7. MAR08268, EC 2.4.1.65
   GDP-L-fucose + type I B glycolipid => fucgalfucgalacglcgalgluside heparan sulfate + GDP + H+  (Golgi apparatus)
   Genes: FUT5 or FUT6 or FUT3

8. MAR08271, EC 2.4.1.65
   GDP-L-fucose + type I H glycolipid => GDP + glycolipid + H+  (Golgi apparatus)
   Genes: FUT5 or FUT6 or FUT3

9. Fucosyltransferase 3 (Galactoside 3 (4)-L-Fucosyltransferase, Lewis Blood Group Included) 1, EC 2.4.1.65
   GDP-L-fucose + type I H glycolipid => GDP + H+ + Leb Glycolipid  (Golgi apparatus)
   Genes: FUT3
   Evidence: PMID 12424536, 12493760, 1977660

10. MAR08318, EC 2.4.99.6
   CMP-N-acetylneuraminate + lc4Cer => acngalacglcgalgluside heparan sulfate + CMP + H+  (Golgi apparatus)
   Genes: ST3GAL4 or ST3GAL3

11. MAR08319
   acngalacglcgalgluside heparan sulfate + GDP-L-fucose => GDP + H+ + IV3Neu5Ac,III4Fuc-Lc4Cer  (Golgi apparatus)
   Genes: FUT3

12. MAR08277, EC 2.4.1.-
   lc3Cer + UDP-galactose => H+ + lactoneotetraosylceramide + UDP  (Golgi apparatus)
   Genes: B3GNT3

13. MAR08278, EC 2.4.1.-
   lactoneotetraosylceramide + UDP-N-acetylglucosamine => H+ + nLc5Cer + UDP  (Golgi apparatus)
   Genes: B3GNT2

14. MAR08279, EC 2.4.1.-
   nLc5Cer [Golgi apparatus] + UDP-galactose [Golgi apparatus] => H+ [Golgi apparatus] + nLc6Cer [cytosol] + UDP [Golgi apparatus]
   Genes: B3GNT3

15. UDP-GlcNac:Betagal Beta-1, 3-N-Acetylglucosaminyltransferase 3, Golgi Apparatus
   nLc5Cer + UDP-galactose => H+ + nLc6Cer + UDP  (Golgi apparatus)
   Genes: B3GNT3
   Evidence: PMID 10072769

16. MAR08291, EC 2.4.1.69
   GDP-L-fucose + nLc6Cer => GDP + H+ + VI2Fuc-nLc6  (Golgi apparatus)
   Genes: FUT1 or FUT2

17. MAR08292, EC 2.4.1.40
   UDP-N-acetyl-D-galactosamine + VI2Fuc-nLc6 => acgalfucgalacglcgal14acglcgalgluside heparan sulfate + H+ + UDP  (Golgi apparatus)
   Genes: ABO

18. MAR08293, EC 2.4.1.-
   acgalfucgalacglcgal14acglcgalgluside heparan sulfate + UDP-galactose => galacgalfucgalacglcgal14acglcgalgluside heparan sulfate + H+ + UDP  (Golgi apparatus)
   Genes: B3GNT3

19. MAR08294, EC 2.4.1.69
   galacgalfucgalacglcgal14acglcgalgluside heparan sulfate + GDP-L-fucose => fucgalacgalfucgalacglcgal14acglcgalgluside heparan sulfate + GDP + H+  (Golgi apparatus)
   Genes: FUT1 or FUT2

20. MAR08295, EC 2.4.1.40
   fucgalacgalfucgalacglcgal14acglcgalgluside heparan sulfate + UDP-N-acetyl-D-galactosamine => H+ + type IIIAb + UDP  (Golgi apparatus)
   Genes: ABO

21. MAR08298, EC 2.4.1.40
   UDP-galactose + VI2Fuc-nLc6 => galfucgalacglcgal14acglcgalgluside heparan sulfate + H+ + UDP  (Golgi apparatus)
   Genes: ABO

22. MAR08330, EC 2.4.1.-
   GDP-L-fucose + VI2Fuc-nLc6 => fucfucgalacglcgal14acglcgalgluside heparan sulfate + GDP + H+  (Golgi apparatus)
   Genes: FUT9

23. MAR08331, EC 2.4.1.-
   fucfucgalacglcgal14acglcgalgluside heparan sulfate + GDP-L-fucose => fucfucfucgalacglcgal14acglcgalgluside heparan sulfate + GDP + H+  (Golgi apparatus)
   Genes: FUT9

24. MAR08305
   nLc6Cer + UDP-N-acetylglucosamine => H+ + nLc7Cer + UDP  (Golgi apparatus)
   Genes: B3GNT2

25. MAR08306, EC 2.4.1.-
   nLc7Cer + UDP-galactose => H+ + nLc8Cer + UDP  (Golgi apparatus)
   Genes: B3GNT3

26. MAR08307, EC 2.4.1.-
   GDP-L-fucose + nLc8Cer => fucgalacglc13galacglcgal14acglcgalgluside heparan sulfate + GDP + H+  (Golgi apparatus)
   Genes: FUT9

27. MAR08308, EC 2.4.1.-
   fucgalacglc13galacglcgal14acglcgalgluside heparan sulfate + GDP-L-fucose => fucfucgalacglc13galacglcgal14acglcgalgluside heparan sulfate + GDP + H+  (Golgi apparatus)
   Genes: FUT9

28. MAR08309, EC 2.4.1.-
   fucfucgalacglc13galacglcgal14acglcgalgluside heparan sulfate + GDP-L-fucose => fucfucfucgalacglc13galacglcgal14acglcgalgluside heparan sulfate + GDP + H+  (Golgi apparatus)
   Genes: FUT9

29. MAR08316, EC 2.4.1.150
   nLc6Cer + UDP-N-acetylglucosamine => G00077 + H+ + UDP  (Golgi apparatus)
   Genes: GCNT2

30. MAR08317, EC 2.4.1.-
   G00077 [Golgi apparatus] + UDP-galactose [Golgi apparatus] => H+ [cytosol] + iso-nLc8Cer [cytosol] + UDP [Golgi apparatus]
   Genes: B3GNT3

31. UDP-GlcNac:Betagal Beta-1, 3-N-Acetylglucosaminyltransferase 3, Golgi Apparatus
   G00077 + UDP-galactose => H+ + UDP + I-Antigen  (Golgi apparatus)
   Genes: B3GNT3
   Evidence: PMID 10072769

32. Galactoside 2-Alpha-L-Fucosyltransferase 1, EC 2.4.1.69
   2 GDP-L-fucose + I-Antigen => fucfucgalacglcgalacglcgal14acglcgalgluside heparan sulfate + 2 GDP + 2 H+  (Golgi apparatus)
   Genes: FUT1
   Evidence: PMID 2118655

33. MAR08302, EC 2.4.1.40
   fucfucgalacglcgalacglcgal14acglcgalgluside heparan sulfate + 2 UDP-galactose => galgalfucfucgalacglcgalacglcgal14acglcgalgluside heparan sulfate + 2 H+ + 2 UDP  (Golgi apparatus)
   Genes: ABO

34. MAR08332, EC 2.4.1.-
   GDP-L-fucose + nLc6Cer => GDP + H+ + V3Fuc-nLc6Cer  (Golgi apparatus)
   Genes: FUT9

35. MAR08333, EC 2.4.1.-
   GDP-L-fucose + V3Fuc-nLc6Cer => fucfuc132galacglcgal14acglcgalgluside heparan sulfate + GDP + H+  (Golgi apparatus)
   Genes: FUT9

36. MAR08334, EC 2.4.1.-
   GDP-L-fucose + nLc6Cer => GDP + H+ + III3Fuc-nLc6Cer  (Golgi apparatus)
   Genes: FUT9

37. MAR08337, EC 2.4.99.10
   CMP-N-acetylneuraminate + nLc6Cer => CMP + H+ + VI3NeuAc-nLc6Cer  (Golgi apparatus)
   Genes: ST3GAL6

38. MAR08280, EC 2.4.1.69
   GDP-L-fucose + lactoneotetraosylceramide => GDP + H+ + type II H glycolipid  (Golgi apparatus)
   Genes: FUT1 or FUT2

39. MAR08281, EC 2.4.1.40
   type II H glycolipid + UDP-galactose => galfuc12gal14acglcgalgluside heparan sulfate + H+ + UDP  (Golgi apparatus)
   Genes: ABO

40. MAR08284, EC 2.4.1.40
   type II H glycolipid + UDP-N-acetyl-D-galactosamine => acgalfuc12gal14acglcgalgluside heparan sulfate + H+ + UDP  (Golgi apparatus)
   Genes: ABO

41. MAR08285, EC 2.4.1.-
   acgalfuc12gal14acglcgalgluside heparan sulfate + UDP-galactose => galacgalfuc12gal14acglcgalgluside heparan sulfate + H+ + UDP  (Golgi apparatus)
   Genes: B3GNT3

42. MAR08286, EC 2.4.1.69
   galacgalfuc12gal14acglcgalgluside heparan sulfate + GDP-L-fucose => GDP + H+ + type III H glycolipid  (Golgi apparatus)
   Genes: FUT1 or FUT2

43. MAR08288, EC 2.4.1.40
   type III H glycolipid + UDP-N-acetyl-D-galactosamine => H+ + type III A glycolipid + UDP  (Golgi apparatus)
   Genes: ABO

44. MAR08287, EC 2.4.1.-
   GDP-L-fucose + type II H glycolipid => GDP + glycolipid + H+  (Golgi apparatus)
   Genes: FUT9

45. Alpha- (1, 3)-Fucosyltransferase, EC 2.4.1.152
   GDP-L-fucose + type II H glycolipid => GDP + H+ + Ley Glycolipid  (Golgi apparatus)
   Genes: FUT9
   Evidence: PMID 10386598

46. MAR08322, EC 2.4.1.-
   GDP-L-fucose + lactoneotetraosylceramide => GDP + H+ + lacto-N-fucopentaosyl-III-ceramide  (Golgi apparatus)
   Genes: FUT9

47. MAR08325, EC 2.4.99.10
   CMP-N-acetylneuraminate + lactoneotetraosylceramide => CMP + H+ + sialyl-3-paragloboside  (Golgi apparatus)
   Genes: ST3GAL6

48. MAR08326, EC 2.4.1.-
   GDP-L-fucose + sialyl-3-paragloboside => GDP + H+ + IV3NeuAc,III3Fuc-nLc4Cer  (Golgi apparatus)
   Genes: FUT9

49. MAR08327, EC 2.4.99.-
   CMP-N-acetylneuraminate + sialyl-3-paragloboside => 3,8-LD1 + CMP + H+  (Golgi apparatus)
   Genes: ST8SIA5

Genes: FUT1, FUT2, ABO, FUT5, FUT6, FUT3, B3GNT5, B3GALT5, B3GNT3, B3GNT2, FUT9, GCNT2, ST3GAL4, ST3GAL3, ST3GAL6, ST8SIA5

Subsystem: Blood group biosynthesis